Methane metabolism in Subdoligranulum variabile
Subsystem of Subdoligranulum_variabile (ChildrenGutMicrobialGEMs), a genome-scale metabolic model of Subdoligranulum variabile. It holds 3 reactions.

1. D-Fructose-1,6-bisphosphate D-glyceraldehyde-3-phosphate-lyase, EC 4.1.2.13
   D-fructose-1,6-bisphosphate <-> Glyceraldehyde3-phosphate + Glycerone-phosphate  (cytosol)
   KEGG R01068

2. ATP:D-fructose-6-phosphate 1-phosphotransferase, EC 2.7.1.11
   ATP + D-fructose-6-phosphate <-> ADP + D-fructose-1,6-bisphosphate  (cytosol)
   KEGG R00756

3. D-Fructose-1,6-bisphosphate 1-phosphohydrolase, EC 3.1.3.11
   H2O + D-fructose-1,6-bisphosphate -> H+ + Phosphate + D-fructose-6-phosphate  (cytosol)
   KEGG R00762